Serine Biosynthesis and Metabolism (PW339839)

Organism: Shigella flexneri 5 str. 8401
Category: Metabolic
Propagated by homology from PW000809

Description
Serine biosynthesis is a major metabolic pathway in E. coli. Its end product, serine, is not only used in protein synthesis, but also as a precursor for the biosynthesis of glycine, cysteine, tryptophan, and phospholipids. In addition, it directly or indirectly serves as a source of one-carbon units for the biosynthesis of various compounds. The biosynthesis of serine starts with 3-phosphoglyceric acid being metabolized by a NAD driven D-3-phosphoglycerate dehydrogenase / α-ketoglutarate reductase resulting in the release of a NADH, a hydrogen ion and a phosphohydroxypyruvic acid. The latter compound then interacts with an L-glutamic acid through a 3-phosphoserine aminotransferase / phosphohydroxythreonine aminotransferase resulting in oxoglutaric acid and DL-D-phosphoserine. The DL-D-phosphoserine can also be imported into the cytoplasm through a phosphonate ABC transporter. The DL-D-phosphoserine is dephosphorylated by interacting with a water molecule through a phosphoserine phosphatase resulting in the release of a phosphate and an L-serine L-serine is then metabolized by being dehydrated through either a L-serine dehydratase 2 or a L-serine dehydratase 1 resulting in the release of a water molecule, a hydrogen ion and a 2-aminoacrylic acid. The latter compound is an isomer of a 2-iminopropanoate which reacts spontaneously with a water molecule and a hydrogen ion resulting in the release of Ammonium and pyruvic acid. Pyruvic acid then interacts with a coenzyme A through a NAD driven pyruvate dehydrogenase complex resulting in the release of a NADH, a carbon dioxide and an acetyl-CoA.